One subsystem of Path2Models BMID000000141704, a genome-scale metabolic model of Wolbachia sp. subsp. Brugia malayi (strain TRS): 4 reactions and 5 genes.
The model assigns no subsystems; reactions are grouped by the KEGG pathway of their KEGG reaction, so a group may be only a fragment of its pathway. Arrows are two-way because the pipeline did not curate directions.

- H(+) + (S)-methylmalonyl-CoA(5-) + ADP + phosphate ⇌ ATP + bicarbonate + propionyl-CoA(4-) in the intracellular. Propanoyl-CoA:carbon-dioxide ligase (ADP-forming) (EC 6.4.1.3), encoded by Wbm0455 or Wbm0588.
- H(+) + malonyl-CoA(5-) ⇌ CO(2) + acetyl-CoA(4-) in the intracellular. malonyl-CoA carboxy-lyase (acetyl-CoA-forming) (EC 4.1.1.9), encoded by Wbm0668.
- ADP + phosphate + succinyl-CoA(5-) ⇌ CoA + succinate(2-) + ATP in the intracellular. Succinate:CoA ligase (ADP-forming) (EC 6.2.1.4, 6.2.1.5), encoded by Wbm0519 or Wbm0520.
- H(+) + CoA + succinate(2-) + GTP ⇌ GDP(2-) + phosphate + succinyl-CoA(5-) in the intracellular. Succinate:CoA ligase (GDP-forming) (EC 6.2.1.4), encoded by Wbm0519 or Wbm0520.

Subsystem: Propanoate metabolism